Path2Models BMID000000142208: Aminoacyl-tRNA biosynthesis
Organism: Streptococcus suis SC070731
24 reactions and 25 genes.
The model assigns no subsystems; reactions are grouped by the KEGG pathway of their KEGG reaction, so a group may be only a fragment of its pathway. Arrows are two-way because the pipeline did not curate directions.

- (6S)-5,6,7,8-tetrahydrofolate + N-formylmethionyl-tRNA(fMet) ⇌ 10-formyltetrahydrofolate(2-) + Met-tRNA(Met) in the intracellular. 10-Formyltetrahydrofolate:L-methionyl-tRNA N-formyltransferase (EC 2.1.2.9), encoded by NJAUSS_0393.
- H(+) + diphosphate(3-) + AMP + Met-tRNA(Met) ⇌ ATP + L-methionine zwitterion + tRNA(Met) in the intracellular. L-Methionine:tRNAMet ligase (AMP-forming) (EC 6.1.1.10), encoded by NJAUSS_1151.
- H(+) + ATP + L-cysteine zwitterion + tRNA(Cys) ⇌ diphosphate(3-) + AMP + L-cysteinyl-tRNA(Cys) in the intracellular. L-Cysteine:tRNA(Cys) ligase (AMP-forming) (EC 6.1.1.16), encoded by NJAUSS_1772.
- H(+) + diphosphate(3-) + AMP + L-isoleucyl-tRNA(Ile) ⇌ L-isoleucine zwitterion + ATP + tRNA(Ile) in the intracellular. L-Isoleucine:tRNA(Ile) ligase (AMP-forming) (EC 6.1.1.5), encoded by NJAUSS_0461.
- H(+) + diphosphate(3-) + AMP + Asn-tRNA(Asn) ⇌ L-asparagine zwitterion + ATP + tRNA(Asn) in the intracellular. L-Asparagine:tRNA(Asn) ligase (AMP-forming) (EC 6.1.1.22), encoded by NJAUSS_0678.
- H(+) + diphosphate(3-) + AMP + L-histidyl-tRNA(His) ⇌ L-histidine zwitterion + ATP + tRNA(His) in the intracellular. L-Histidine:tRNA(His) ligase (AMP-forming) (EC 6.1.1.21), encoded by NJAUSS_0267.
- H(+) + diphosphate(3-) + AMP + L-phenylalanyl-tRNA(Phe) ⇌ ATP + tRNA(Phe) + L-phenylalanine in the intracellular. L-Phenylalanine:tRNA(Ala) ligase (AMP-forming) (EC 6.1.1.20), encoded by NJAUSS_1068 or NJAUSS_1070.
- 2 H(+) + diphosphate(3-) + AMP + Arg-tRNA(Arg) ⇌ ATP + L-argininium(1+) + tRNA(Arg) in the intracellular. L-Arginine:tRNA(Arg) ligase (AMP-forming) (EC 6.1.1.19), encoded by NJAUSS_1952.
- H(+) + diphosphate(3-) + AMP + glycyl-tRNA(Gly) ⇌ glycine + ATP + tRNA(Gly) in the intracellular. glycine:tRNA(Gly) ligase (AMP-forming) (EC 6.1.1.14), encoded by NJAUSS_1629 or NJAUSS_1630.
- ATP + L-aspartate(1-) + tRNA(Asp) ⇌ diphosphate(3-) + AMP + L-aspartyl-tRNA(Asn) in the intracellular. L-Aspartate:tRNA(Asp) ligase (AMP-forming) (EC 6.1.1.12, 6.1.1.23), encoded by NJAUSS_1964.
- H2O + ATP + L-glutamine zwitterion + L-aspartyl-tRNA(Asn) ⇌ 2 H(+) + ADP + L-glutamate + Asn-tRNA(Asn) + phosphate in the intracellular. Asp-tRNA(Asn):L-glutamine amido-ligase (ADP-forming) (EC 6.3.5.6), encoded by NJAUSS_0337 or NJAUSS_0338 or NJAUSS_0339.
- H2O + ATP + L-glutamine zwitterion + L-glutamyl-tRNA(Glu) ⇌ 2 H(+) + ADP + L-glutamate + Gln-tRNA(Gln) + phosphate in the intracellular. Glu-tRNA(Gln):L-glutamine amido-ligase(ADP-forming) (EC 6.3.5.7), encoded by NJAUSS_0337 or NJAUSS_0338 or NJAUSS_0339.
- H(+) + ATP + tRNA(Gln) + L-glutamate ⇌ diphosphate(3-) + AMP + L-glutamyl-tRNA(Glu) in the intracellular. L-Glutamate:tRNA(Gln) ligase (AMP-forming) (EC 6.1.1.24), encoded by NJAUSS_1869.
- ATP + L-glutamate + tRNA(Glu) ⇌ diphosphate(3-) + AMP + L-glutamyl-tRNA(Glu) in the intracellular. L-glutamate:tRNA(Glu) ligase (AMP-forming) (EC 6.1.1.17, 6.1.1.24), encoded by NJAUSS_1869.
- H(+) + diphosphate(3-) + AMP + L-seryl-tRNA(Ser) ⇌ ATP + L-serine + tRNA(Ser) in the intracellular. L-Serine:tRNA(Ser) ligase (AMP-forming) (EC 6.1.1.11), encoded by NJAUSS_1646.
- H(+) + ATP + L-serine + tRNA(Sec) ⇌ diphosphate(3-) + AMP + L-seryl-tRNA(Sec) in the intracellular. L-serine:tRNASec ligase (AMP-forming) (EC 6.1.1.11), encoded by NJAUSS_1646.
- H(+) + diphosphate(3-) + AMP + L-valyl-tRNA(Val) ⇌ L-valine zwitterion + ATP + tRNA(Val) in the intracellular. L-Valine:tRNAVal ligase (AMP-forming) (EC 6.1.1.9), encoded by NJAUSS_0436.
- H(+) + diphosphate(3-) + AMP + Ala-tRNA(Ala) ⇌ ATP + L-alanine zwitterion + tRNA(Ala) in the intracellular. L-Alanine:tRNA(Ala) ligase (AMP-forming) (EC 6.1.1.7), encoded by NJAUSS_1143.
- H(+) + ATP + L-lysinium(1+) + MNXM95609 ⇌ diphosphate(3-) + AMP + L-lysyl-tRNA(Lys) in the intracellular. L-Lysine:tRNALys ligase (AMP-forming) (EC 6.1.1.6), encoded by NJAUSS_0487.
- H(+) + diphosphate(3-) + AMP + Leu-tRNA(Leu) ⇌ L-leucine zwitterion + ATP + tRNA(Leu) in the intracellular. L-Leucine:tRNA(Leu) ligase (AMP-forming) (EC 6.1.1.4), encoded by NJAUSS_1917.
- H(+) + diphosphate(3-) + AMP + L-threonyl-tRNA(Thr) ⇌ L-threonine zwitterion + ATP + tRNA(Thr) in the intracellular. L-Threonine:tRNA(Thr) ligase (AMP-forming) (EC 6.1.1.3), encoded by NJAUSS_1258.
- H(+) + diphosphate(3-) + AMP + L-tryptophyl-tRNA(Trp) ⇌ ATP + tRNA(Trp) + L-tryptophan zwitterion in the intracellular. L-Tryptophan -tRNA(Trp) ligase (AMP-forming) (EC 6.1.1.2), encoded by NJAUSS_2001.
- H(+) + diphosphate(3-) + AMP + L-tyrosyl-tRNA(Tyr) ⇌ ATP + L-tyrosine zwitterion + tRNA(Tyr) in the intracellular. L-Tyrosine:tRNA(Tyr) ligase (AMP-forming) (EC 6.1.1.1), encoded by NJAUSS_0138.
- H(+) + diphosphate(3-) + AMP + L-prolyl-tRNA(Pro) ⇌ L-proline + ATP + tRNA(Pro) in the intracellular. L-proline:tRNA(Pro) ligase (AMP-forming) (EC 6.1.1.15), encoded by NJAUSS_1806.